Beta-alanine metabolism in Campylobacter jejuni subsp jejuni 1997 7
Subsystem of AGORA2 Campylobacter jejuni subsp jejuni 1997 7, a genome-scale metabolic model of Campylobacter jejuni subsp jejuni 1997 7, version 2.01. It holds 6 reactions and 8 genes.

1. 2,2-iminodipropanoate:NAD+ oxidoreductase (L-alanine-forming)
   Alanopine + H2O + NAD+ ⇌ L-alanine + H+ + NADH + Pyruvate  (cytosol)
   Genes: WP_002858469.1

2. 2,3-diaminopropanoate ammonia-lyase
   2,3-diaminopropionate + H2O ⇌ 2 Ammonium + Pyruvate  (cytosol)
   Genes: WP_002866959.1

3. Aspartate 1-Decarboxylase, EC 4.1.1.11, 4.1.1.15
   L-aspartate + H+ → beta-alanine + CO2  (cytosol)
   Genes: 889223.3.572.peg

4. beta-Alanyl-CoA cmmonia-lyase
   beta-Alanyl-CoA ⇌ H+ + Ammonium + acryloyl-CoA(4-)  (cytosol)
   Genes: CJE21_RS00815 or WP_002908221.1

5. Spermidine: (Acceptor) Oxidoreductase
   H2O + O2 + Spermidine → trimethylenediaminium + 4-Aminobutanal + Hydrogen peroxide  (cytosol)
   Genes: WP_031943698.1

6. Aminobutyraldehyde Dehydrogenase, EC 1.2.1.-, 1.2.1.19, 1.2.1.3
   4-Aminobutanal + H2O + NAD+ → 4-Aminobutanoate + 2 H+ + NADH  (cytosol)
   Genes: CJE21_RS07965 or WP_002894520.1